One subsystem of MAGs_co_1366 (ParkinsonLab/ChickenGIT_modeling), a genome-scale metabolic model of an organism or community that the file does not name: 5 reactions and 2 genes.

reaction | equation | compartment | EC | gene rule | PMID
Butanoyl-CoA:acetate CoA-transferase | Acetate + Butyryl-CoA ⇌ Acetyl-CoA + Butyrate | cytosol | 2.8.3.1, 2.8.3.8 | MAGs_co_1366_fna19_13245_13877 and MAGs_co_1366_fna19_13894_14535 | -
Acetoacetyl-CoA:acetate CoA-transferase | Acetate + Acetoacetyl-CoA ⇌ Acetyl-CoA + Acetoacetate | cytosol | 2.8.3.1, 2.8.3.8 | MAGs_co_1366_fna19_13245_13877 and MAGs_co_1366_fna19_13894_14535 | -
3-hydroxy-5-oxohexanoyl-CoA:acetate CoA-transferase | H+ + Acetyl-CoA + 3-Hydroxy-5-oxohexanoate ⇌ Acetate + 3-Hydroxy-5-oxohexanoyl-CoA | cytosol | 2.8.3.1, 2.8.3.8 | MAGs_co_1366_fna19_13245_13877 and MAGs_co_1366_fna19_13894_14535 | -
Acyl-CoA:acetate CoA-transferase | Acetate + Acyl-CoA → H+ + Acetyl-CoA + Alkanate | cytosol | 2.8.3.1, 2.8.3.8 | MAGs_co_1366_fna19_13245_13877 and MAGs_co_1366_fna19_13894_14535 | -
Acetyl-CoA:hexanoate-CoA transferase | Acetyl-CoA + Hexanoate ⇌ Acetate + Hexanoyl-CoA | cytosol | 2.8.3.1, 2.8.3.8 | MAGs_co_1366_fna19_13245_13877 and MAGs_co_1366_fna19_13894_14535 | -

Genes: MAGs_co_1366_fna19_13245_13877, MAGs_co_1366_fna19_13894_14535

Subsystem: 4-aminobutanoate degradation V